Fluorobenzoate degradation in Rhizobium meliloti (strain 1021)
Subsystem of Path2Models BMID000000141718, a genome-scale metabolic model of Rhizobium meliloti (strain 1021). It holds 4 reactions and 4 genes.
The model assigns no subsystems; reactions are grouped by the KEGG pathway of their KEGG reaction, so a group may be only a fragment of its pathway. Arrows are two-way because the pipeline did not curate directions.

1. 5-fluoromuconolactone lactonohydrolase (MNXR60664_i), EC 3.1.1.45
   H2O + 5-Fluoromuconolactone <=> 2 H(+) + maleylacetate + fluoride  (intracellular)
   Genes: SMc00817

2. 4-fluoromuconolactone lactonohydrolase (MNXR60665_i), EC 3.1.1.45
   H2O + 4-Fluoromuconolactone <=> 2 H(+) + maleylacetate + fluoride  (intracellular)
   Genes: SMc00817

3. 4-fluoromuconolactone lyase (decyclizing) (MNXR44385_i), EC 5.5.1.1
   H(+) + 3-Fluoro-cis,cis-muconate <=> 4-Fluoromuconolactone  (intracellular)
   Genes: SMa1461

4. 3,5-dibromo-4-hydroxybenzamide hydro-lyase (nitrile-forming) (MNXR44219_i), EC 4.2.1.84
   H2O + 3,5-dibromo-4-oxidobenzonitrile(1-) <=> 3,5-Dibromo-4-hydroxybenzamide  (intracellular)
   Genes: SMc01423 or SMc01424

Genes: SMc00817, SMa1461, SMc01423, SMc01424